Fatty acid biosynthesis in an organism or community that the file does not name
Subsystem of Model Exported from COBRA Toolbox (duartetorreserick/Genome-scale_metabolic_reconstruction), a genome-scale metabolic model of an organism or community that the file does not name. It holds 5 reactions and 10 genes.
The model file names no subsystems; reactions are grouped by the subsystem or pathway that their identifiers have in BiGG, VMH, KEGG or MetaCyc, so a group may be only a fragment of its pathway.

1. 3.1.2.14-RXN (_3.1.2.14-RXN)
   H2O + an oleoyl-[acp] => H+ + a soluble [acyl-carrier protein] + oleate  (cytosol)
   Genes: G_PHVUL.009G200200 [PHVUL.009G200200] or G_PHVUL.009G164800 [PHVUL.009G164800] or G_PHVUL.009G164200 [PHVUL.009G164200] or G_PHVUL.008G130800 [PHVUL.008G130800] or G_PHVUL.007G034100 [PHVUL.007G034100] or G_PHVUL.003G030100 [PHVUL.003G030100] or G_PHVUL.003G176200 [PHVUL.003G176200]

2. 4.2.1.59-RXN (_4.2.1.59-RXN), EC 2.3.1.85, 2.3.1.86
   a (3R)-3-hydroxyoctanoyl-[acp] => H2O + a (2E)-oct-2-enoyl-[acp]  (cytosol)
   Genes: G_PHVUL.002G207600 [PHVUL.002G207600] or G_PHVUL.006G207200 [PHVUL.006G207200]

3. 2.3.1.180-RXN (_2.3.1.180-RXN)
   H+ + acetyl-CoA + a malonyl-[acp] => CoA + an acetoacetyl-[acp] + CO2  (cytosol)
   Genes: G_PHVUL.008G086600 [PHVUL.008G086600]

4. 4.2.1.58-RXN (_4.2.1.58-RXN), EC 2.3.1.85, 2.3.1.86, 4.2.1.59
   a (3R)-3-hydroxybutanoyl-[acp] => H2O + a (2E)-but-2-enoyl-[acp]  (cytosol)
   Genes: G_PHVUL.002G207600 [PHVUL.002G207600] or G_PHVUL.006G207200 [PHVUL.006G207200]

5. 3.1.2.21-RXN (_3.1.2.21-RXN)
   H2O + a dodecanoyl-[acp] => H+ + a soluble [acyl-carrier protein] + laurate  (cytosol)
   Genes: G_PHVUL.003G030100 [PHVUL.003G030100] or G_PHVUL.003G176200 [PHVUL.003G176200]

Genes: G_PHVUL.009G200200, G_PHVUL.009G164800, G_PHVUL.009G164200, G_PHVUL.008G130800, G_PHVUL.007G034100, G_PHVUL.003G030100, G_PHVUL.003G176200, G_PHVUL.002G207600, G_PHVUL.006G207200, G_PHVUL.008G086600